One subsystem of SRR9220488.asm1 (Gibbons-Lab/2021_microbiome_course_data), a genome-scale metabolic model of an organism or community that the file does not name: 3 reactions and 5 genes.
The model file names no subsystems; reactions are grouped by the subsystem or pathway that their identifiers have in BiGG, VMH, KEGG or MetaCyc, so a group may be only a fragment of its pathway.

1. Glutathione peroxidase, EC 1.11.1.9
   2 Reduced glutathione + Hydrogen peroxide -> Oxidized glutathione + 2 H2O  (extracellular space)
   Genes: k141_381_5 or k141_387_8

2. Glutathione peridoxase, EC 1.11.1.9
   2 Reduced glutathione + Hydrogen peroxide -> Oxidized glutathione + 2 H2O  (cytosol)
   Genes: k141_355_11 or k141_381_5 or k141_381_61 or k141_387_8

3. Glutathione hydralase (periplasmic), EC 3.4.19.13
   Reduced glutathione + H2O -> Cys Gly + L-Glutamate  (cytosol)
   Genes: k141_230_110

Genes: k141_381_5, k141_387_8, k141_355_11, k141_381_61, k141_230_110

Subsystem: Glutathione metabolism